Nicotinate and nicotinamide metabolism in an organism or community that the file does not name
Subsystem of bin10.mdl (vicru93/Community-scale-metabolic-modelling-in-AD), a genome-scale metabolic model of an organism or community that the file does not name. It holds 4 reactions.
The model file names no subsystems; reactions are grouped by the subsystem or pathway that their identifiers have in BiGG, VMH, KEGG or MetaCyc, so a group may be only a fragment of its pathway.

1. Nicotinamide D-ribonucleotide phosphoribohydrolase (rxn00940_c0), EC 3.2.2.6, 3.2.2.14
   H+ + ribose-5-phosphate + Nicotinamide -> Nicotinamide ribonucleotide + H2O  (cytosol)
   Rhea 23143, 23141; KEGG R01270; MetaNetX MNXR106898

2. Nicotinamide-D-ribonucleotide amidohydrolase (rxn01669_c0), EC 3.5.1.42
   H2O + Nicotinamide ribonucleotide -> Nicotinate ribonucleotide + NH3  (cytosol)
   Rhea 12403, 12401; KEGG R02322; MetaNetX MNXR101969

3. NAD+ glycohydrolase (rxn00075_c0), EC 3.2.2.6, 3.2.2.5
   ADPribose + H+ + Nicotinamide -> H2O + NAD  (cytosol)
   Rhea 16304, 16302; KEGG R00102; MetaNetX MNXR101888

4. L-aspartate:NADP+ oxidoreductase (deaminating) (rxn05117_c0), EC 1.4.1.21
   NADP + L-Aspartate -> NADPH + 2 H+ + Iminoaspartate  (cytosol)
   Rhea 42447; KEGG R07407; MetaNetX MNXR96090